Reduced_model_CF_ZeLa_P6_Bio148 (LewisLabUCSD/iCHO3K): NUCLEOTIDE METABOLISM
Organism: an organism or community that the file does not name
158 reactions and 159 genes.

reaction | equation | compartment | EC | gene rule | PMID
adenylate kinase | atp c10h12n5o13p3 + amp c10h12n5o7p <-> 2 adp c10h12n5o10p2 | cytosol | 2.7.4.3 | Cmpk1 or Ak1 or Ak5 or Ak7 or Ak8 or Ak9 or LOC100774576 | -
adenylate kinase, mitochondrial | atp c10h12n5o13p3 + amp c10h12n5o7p <-> 2 adp c10h12n5o10p2 | mitochondrion | 2.7.4.3 | Ak2 or Ak3 or LOC100774512 or Ak4 | -
adentylate kinase (GTP) | gtp c10h12n5o14p3 + amp c10h12n5o7p <-> adp c10h12n5o10p2 + gdp c10h12n5o11p2 | mitochondrion | 2.7.4.10, 2.7.4.4 | Ak3 | -
adenylate cyclase | atp c10h12n5o13p3 -> diphosphate + camp c10h11n5o6p | cytosol | 4.6.1.1 | Adcy1 or Adcy2 or Adcy3 or Adcy4 or Adcy5 or Adcy6 or Adcy7 or Adcy9 or Adcy10 or LOC113837458 | -
3',5'-cyclic-nucleotide phosphodiesterase | h2o + camp c10h11n5o6p -> amp c10h12n5o7p + H+ | cytosol | 3.1.4.17, 3.1.4.53 | Pde1b or Pde2a or Pde10a or Pde7b or Pde4d or Pde8b or LOC100756511 or Pde4a or Pde8a or Pde7a or Pde1a or Pde4c or Pde3a or Pde4b or Pde1c or Pde3b | -
adenosine kinase, nucleus | atp c10h12n5o13p3 + adenosine -> H+ + adp c10h12n5o10p2 + amp c10h12n5o7p | nucleus | 2.7.1.20, 2.7.1.74 | Adk | -
ADPribose diphosphatase | h2o + adpribose c15h21n5o14p2 -> amp c10h12n5o7p + 2 H+ + alpha-d-ribose 5-phosphate | cytosol | 3.6.1.13 | Nudt5 or Adprm | -
Adenosine monophosphate deaminase | amp c10h12n5o7p + H+ + h2o -> ammonium + imp c10h11n4o8p | cytosol | 3.5.4.17, 3.5.4.6 | Ampd2 or Ampd1 or Ampd3 | -
adenylosuccinate synthase | l-aspartate(1-) + gtp c10h12n5o14p3 + imp c10h11n4o8p -> 2 H+ + phosphate + gdp c10h12n5o11p2 + n6-(1,2-dicarboxyethyl)-amp | cytosol | 6.3.4.4 | Adss2 or Adss1 | -
adenylosuccinate lyase | n6-(1,2-dicarboxyethyl)-amp -> fumarate + amp c10h12n5o7p | cytosol | - | Adsl | -
IMP dehydrogenase | h2o + NAD+ + imp c10h11n4o8p -> H+ + NADH + xanthosine 5'-phosphate | cytosol | 1.1.1.205 | Impdh1 or Impdh2 | -
GMP synthase | atp c10h12n5o13p3 + h2o + l-glutamine + xanthosine 5'-phosphate -> amp c10h12n5o7p + 2 H+ + diphosphate + l-glutamate(1-) + gmp c10h12n5o8p | cytosol | 6.3.5.2 | Gmps | -
guanylate kinase (GMP:ATP) | atp c10h12n5o13p3 + gmp c10h12n5o8p <-> adp c10h12n5o10p2 + gdp c10h12n5o11p2 | cytosol | 2.7.4.8 | Guk1 | -
GMP reductase | 2 H+ + NADPH + gmp c10h12n5o8p -> ammonium + NADP+ + imp c10h11n4o8p | cytosol | 1.7.1.7 | Gmpr2 or Gmpr | -
5'-nucleotidase (GMP) | h2o + gmp c10h12n5o8p -> phosphate + guanosine | cytosol | 3.1.3.5 | Nt5c2 or Nt5c or Nt5c1b or Nt5c1a or Nt5c3a or Nt5e | -
5'-nucleotidase (XMP) | h2o + xanthosine 5'-phosphate -> phosphate + xanthosine | cytosol | 3.1.3.5 | Nt5c2 or Nt5c or Nt5c1b or Nt5c1a or Nt5c3a or Nt5e | -
purine-nucleoside phosphorylase (Xanthosine) | phosphate + xanthosine <-> alpha-d-ribose 1-phosphate + xanthine | cytosol | 2.4.2.-, 2.4.2.1 | Pnp | -
purine-nucleoside phosphorylase (Adenosine) | phosphate + adenosine <-> adenine + alpha-d-ribose 1-phosphate | cytosol | 2.4.2.1 | Pnp | -
ATP diphosphohydrolase | 2 h2o + atp c10h12n5o13p3 -> 2 H+ + 2 phosphate + amp c10h12n5o7p | extracellular space | 3.6.1.5 | Entpd3 or Entpd2 or Entpd5 or Entpd1 or Entpd6 or Entpd3 | -
ATP diphosphohydrolase | h2o + adp c10h12n5o10p2 -> H+ + phosphate + amp c10h12n5o7p | extracellular space | 3.1.3, 3.1.3.2, 3.6.1.15 | Entpd3 or Entpd2 or Entpd5 or Entpd1 or Entpd6 or Entpd8 | -
3',5'-bisphosphate nucleotidase | h2o + adenosine 3',5'-bismonophosphate -> amp c10h12n5o7p + phosphate | cytosol | 3.1.3.7, 3.1.3.97 | Bpnt1 | -
ATPcytidine 5-phosphotransferase | atp c10h12n5o13p3 + cytidine -> H+ + adp c10h12n5o10p2 + cmp c9h12n3o8p | cytosol | 2.7.1.213, 2.7.1.48 | Uck1 or Uck2 | -
cytidylate kinase (CMP) | atp c10h12n5o13p3 + cmp c9h12n3o8p <-> adp c10h12n5o10p2 + cdp c9h12n3o11p2 | cytosol | 2.7.4.14, 2.7.4.25 | Cmpk1 or Ak9 or Ak7 or Ak8 | -
cytidylate kinase (CMP,dGTP) | dgtp c10h12n5o13p3 + cmp c9h12n3o8p <-> cdp c9h12n3o11p2 + dgdp c10h12n5o10p2 | cytosol | - | Cmpk1 | -
cytidylate kinase (CMP)(GTP) | gtp c10h12n5o14p3 + cmp c9h12n3o8p <-> gdp c10h12n5o11p2 + cdp c9h12n3o11p2 | cytosol | - | Cmpk1 or Ak9 or Ak5 or Ak7 or Ak8 | -
cytidylate kinase (dCMP) | ctp c9h12n3o14p3 + dcmp c9h12n3o7p <-> cdp c9h12n3o11p2 + dcdp c9h12n3o10p2 | cytosol | - | Cmpk1 | -
cytidylate kinase (CMP,CTP) | ctp c9h12n3o14p3 + cmp c9h12n3o8p <-> 2 cdp c9h12n3o11p2 | cytosol | - | Cmpk1 | -
cytidylate kinase (CMP,UTP) | Uridine 5'-triphosphate + cmp c9h12n3o8p <-> udp c9h11n2o12p2 + cdp c9h12n3o11p2 | cytosol | - | Cmpk1 | -
cytidylate kinase (CMP,dATP) | datp c10h12n5o12p3 + cmp c9h12n3o8p <-> cdp c9h12n3o11p2 + dadp c10h12n5o9p2 | cytosol | - | Cmpk1 | -
cytidylate kinase (CMP,dCTP) | cmp c9h12n3o8p + dctp c9h12n3o13p3 <-> cdp c9h12n3o11p2 + dcdp c9h12n3o10p2 | cytosol | - | Cmpk1 | -
Polyribonucleotide Nucleotidyltransferase | 0.18 adp c10h12n5o10p2 + 0.34 gdp c10h12n5o11p2 + 0.18 udp c9h11n2o12p2 + 0.3 cdp c9h12n3o11p2 -> phosphate + rna | cytosol | - | Pnpt1 | -
Exodeoxyribonuclease Iii | h2o + rna -> 0.18 amp c10h12n5o7p + 0.18 ump c9h11n2o9p + 0.3 cmp c9h12n3o8p + 0.34 gmp c10h12n5o8p | cytosol | - | Rad1 or Rad9a or Trex2 or Trex1 | -
dUTP:cytidine 5-phosphotransferase | cytidine + dutp c9h11n2o14p3 <-> H+ + cmp c9h12n3o8p + dudp c9h11n2o11p2 | cytosol | - | Uck1 or Uck2 | -
nucleoside-diphosphatase (dUDP) | h2o + dudp c9h11n2o11p2 -> H+ + phosphate + dump c9h11n2o8p | cytosol | 3.6.1.23 | Dtymk | -
thymidylate synthase | 5,10-methylenetetrahydrofolate + dump c9h11n2o8p -> 7,8-dihydrofolate + dtmp c10h13n2o8p | cytosol | 2.1.1.45 | Tyms | -
2-deoxynucleoside 5-phosphate N-hydrolase | 2 h2o + dtmp c10h13n2o8p -> d-ribitol 5-phosphate + thymine c5h6n2o2 | cytosol | - | Dnph1 | -
dTMP kinase | atp c10h12n5o13p3 + dtmp c10h13n2o8p <-> adp c10h12n5o10p2 + dtdp c10h13n2o11p2 | cytosol | 2.7.4.12, 2.7.4.13, 2.7.4.9 | Dtymk | -
nucleoside-diphosphate kinase (ATP:dTDP) | atp c10h12n5o13p3 + dtdp c10h13n2o11p2 <-> adp c10h12n5o10p2 + dttp c10h13n2o14p3 | cytosol | 2.7.4.6 | LOC100765627 or Nme7 or Nme3 or Ak9 | -
dTTP diphosphatase | h2o + dttp c10h13n2o14p3 -> H+ + diphosphate + dtmp c10h13n2o8p | cytosol | - | Dctpp1 | -
uridylate kinase (dUMP) | atp c10h12n5o13p3 + dump c9h11n2o8p <-> adp c10h12n5o10p2 + dudp c9h11n2o11p2 | cytosol | - | Cmpk1 or Dtymk | -
Nucleoside-diphosphate kinase (ATP:dUDP) | atp c10h12n5o13p3 + dudp c9h11n2o11p2 <-> adp c10h12n5o10p2 + dutp c9h11n2o14p3 | cytosol | 2.7.4.6 | LOC100765627 or Nme7 or Nme3 or Ak9 | -
dUTP:uridine 5-phosphotransferase Pyrimidine metabolism EC:2.7.1.48 | dutp c9h11n2o14p3 + uridine <-> H+ + ump c9h11n2o9p + dudp c9h11n2o11p2 | cytosol | - | Uck2 or Uck1 or Uckl1 | -
UMP kinase | atp c10h12n5o13p3 + ump c9h11n2o9p <-> adp c10h12n5o10p2 + udp c9h11n2o12p2 | cytosol | 2.7.4.14, 2.7.4.22, 2.7.4.4 | Cmpk1 | -
cytidylate kinase (dCMP,UTP) | Uridine 5'-triphosphate + dcmp c9h12n3o7p <-> udp c9h11n2o12p2 + dcdp c9h12n3o10p2 | cytosol | - | Cmpk1 | -
cytidylate kinase (dCMP,dGTP) | dgtp c10h12n5o13p3 + dcmp c9h12n3o7p <-> dgdp c10h12n5o10p2 + dcdp c9h12n3o10p2 | cytosol | - | Cmpk1 | -
cytidylate kinase (dCMP,dCTP) | dctp c9h12n3o13p3 + dcmp c9h12n3o7p <-> 2 dcdp c9h12n3o10p2 | cytosol | - | Cmpk1 | -
cytidylate kinase (dCMP,dATP) | datp c10h12n5o12p3 + dcmp c9h12n3o7p <-> dadp c10h12n5o9p2 + dcdp c9h12n3o10p2 | cytosol | - | Cmpk1 | -
adenylate kinase (d form) | datp c10h12n5o12p3 + damp c10h12n5o6p <-> 2 dadp c10h12n5o9p2 | cytosol | - | Cmpk1 or Ak5 | -
deoxyadenylate kinase | atp c10h12n5o13p3 + damp c10h12n5o6p <-> adp c10h12n5o10p2 + dadp c10h12n5o9p2 | cytosol | - | Cmpk1 or Ak1 or Ak5 or Ak7 or Ak8 or Ak9 | -
deoxyadenylate kinase (GTP) | gtp c10h12n5o14p3 + damp c10h12n5o6p <-> gdp c10h12n5o11p2 + dadp c10h12n5o9p2 | cytosol | - | Cmpk1 | -
Nucleoside-diphosphate kinase (ATP:dADP) | atp c10h12n5o13p3 + dadp c10h12n5o9p2 <-> adp c10h12n5o10p2 + datp c10h12n5o12p3 | cytosol | 2.7.4.6 | LOC100765627 or Nme7 or Nme3 or Ak9 | -
dATP diphosphatase | h2o + datp c10h12n5o12p3 -> H+ + diphosphate + damp c10h12n5o6p | cytosol | - | Dctpp1 | -
2-deoxynucleoside 5-phosphate N-hydrolase | 2 h2o + damp c10h12n5o6p -> adenine + d-ribitol 5-phosphate | cytosol | - | Dnph1 | -
5'-nucleotidase (dAMP) | h2o + damp c10h12n5o6p -> phosphate + deoxyadenosine | cytosol | 3.1.3.5, 3.1.3.89 | Nt5c2 or Nt5c or Nt5c1b or Nt5c1a or Nt5c3a or Nt5e | -
Deoxyadenosine deaminase | H+ + h2o + deoxyadenosine -> ammonium + deoxyinosine | cytosol | 3.5.4.4 | Ada | -
deoxyadenosine kinase | atp c10h12n5o13p3 + deoxyadenosine -> H+ + adp c10h12n5o10p2 + damp c10h12n5o6p | cytosol | 2.7.1.145, 2.7.1.74, 2.7.1.76 | Adk | -
UMP kinase (dATP) | datp c10h12n5o12p3 + ump c9h11n2o9p <-> udp c9h11n2o12p2 + dadp c10h12n5o9p2 | cytosol | - | Cmpk1 | -
nucleoside-diphosphate kinase (ATP:UDP) | atp c10h12n5o13p3 + udp c9h11n2o12p2 <-> adp c10h12n5o10p2 + Uridine 5'-triphosphate | cytosol | 2.7.4.6 | LOC100765627 or Nme7 or Nme3 or Ak9 | -
CTP synthase (NH4) | atp c10h12n5o13p3 + ammonium + Uridine 5'-triphosphate -> 2 H+ + phosphate + adp c10h12n5o10p2 + ctp c9h12n3o14p3 | cytosol | 6.3.4.2 | Ctps1 or Ctps2 | -
Dna-Directed Rna Polymerase | 0.18 atp c10h12n5o13p3 + 0.34 gtp c10h12n5o14p3 + 0.3 ctp c9h12n3o14p3 + 0.18 Uridine 5'-triphosphate -> diphosphate + rna | cytosol | - | LOC100766101 or Polr3b or Ripor1 or Polr2b or Polr3e or Polr1h or Polr1a or Tut7 or LOC100773010 or Polr2e or Polrmt or Polr2f or Polr2c or LOC100765719 or Polr3g or Papolg or Polr3gl or Polr1b or Polr3f or Tut4 or Polr1e or Polr2d or Polr2k or Polr3a or Tut1 or LOC100765374 or Polr2h or Tent2 or Polr2g or Polr3d or Polr1c or LOC100761930 or Nqo1 or Polr2a or Polr3c or Polr1d or Papolb | -
nucleoside-diphosphate kinase (ATP:CDP) | atp c10h12n5o13p3 + cdp c9h12n3o11p2 <-> adp c10h12n5o10p2 + ctp c9h12n3o14p3 | cytosol | 2.7.4.6 | LOC100765627 or Nme7 or Nme3 or Ak9 | -
UMP kinase (CTP) | ctp c9h12n3o14p3 + ump c9h11n2o9p <-> udp c9h11n2o12p2 + cdp c9h12n3o11p2 | cytosol | - | Cmpk1 | -
ribonucleoside-diphosphate reductase (CDP) | reduced thioredoxin + cdp c9h12n3o11p2 -> h2o + oxidized thioredoxin + dcdp c9h12n3o10p2 | cytosol | 1.17.4.1 | Rrm1 and (Rrm2b or Rrm2) | -
cytidylate kinase (dCMP) | atp c10h12n5o13p3 + dcmp c9h12n3o7p <-> adp c10h12n5o10p2 + dcdp c9h12n3o10p2 | cytosol | 2.7.4.13, 2.7.4.14, 2.7.4.25 | Cmpk1 or Ak9 or Ak7 or Ak8 | -
cytidylate kinase (dCMP)(GTP) | gtp c10h12n5o14p3 + dcmp c9h12n3o7p <-> gdp c10h12n5o11p2 + dcdp c9h12n3o10p2 | cytosol | - | Cmpk1 or Ak5 or Ak7 or Ak8 | -
nucleoside-diphosphatase (dCDP) | h2o + dcdp c9h12n3o10p2 -> H+ + phosphate + dcmp c9h12n3o7p | cytosol | 3.6.1.12, 3.6.1.6 | Dctpp1 | -
2-deoxynucleoside 5-phosphate N-hydrolase | 2 h2o + dcmp c9h12n3o7p -> d-ribitol 5-phosphate + cytosine | cytosol | - | Dnph1 | -
nucleoside-diphosphate kinase (ATP:dCDP) | atp c10h12n5o13p3 + dcdp c9h12n3o10p2 <-> adp c10h12n5o10p2 + dctp c9h12n3o13p3 | cytosol | 2.7.4.6 | LOC100765627 or Nme7 or Nme3 or Ak9 | -
dCTP diphosphatase | h2o + dctp c9h12n3o13p3 -> H+ + diphosphate + dcmp c9h12n3o7p | cytosol | - | Dctpp1 | -
UMP kinase (dCTP) | ump c9h11n2o9p + dctp c9h12n3o13p3 <-> udp c9h11n2o12p2 + dcdp c9h12n3o10p2 | cytosol | - | Cmpk1 | -
ribonucleoside-diphosphate reductase (UDP) | reduced thioredoxin + udp c9h11n2o12p2 -> h2o + oxidized thioredoxin + dudp c9h11n2o11p2 | cytosol | 1.17.4.1 | Rrm1 and (Rrm2b or Rrm2) | -
thioredoxin reductase (NADPH) | H+ + NADPH + oxidized thioredoxin -> NADP+ + reduced thioredoxin | cytosol | 1.6.4.5, 1.8.1.9 | Txnrd1 or Txnrd3 | -
ribonucleoside-diphosphate reductase (ADP) | adp c10h12n5o10p2 + reduced thioredoxin -> h2o + oxidized thioredoxin + dadp c10h12n5o9p2 | cytosol | 1.17.4.1 | Rrm1 and (Rrm2b or Rrm2) | -
ribonucleoside-diphosphate reductase (GDP) | reduced thioredoxin + gdp c10h12n5o11p2 -> h2o + oxidized thioredoxin + dgdp c10h12n5o10p2 | cytosol | 1.17.4.1 | Rrm1 and (Rrm2b or Rrm2) | -
deoxyguanylate kinase (dGMP:ATP) | atp c10h12n5o13p3 + dgmp c10h12n5o7p <-> adp c10h12n5o10p2 + dgdp c10h12n5o10p2 | cytosol | 2.7.4.12, 2.7.4.13, 2.7.4.8 | Guk1 | -
Nucleoside-diphosphate kinase (ATP:dGDP) | atp c10h12n5o13p3 + dgdp c10h12n5o10p2 <-> adp c10h12n5o10p2 + dgtp c10h12n5o13p3 | cytosol | 2.7.4.6 | LOC100765627 or Nme7 or Nme3 or Ak9 | -
UMP kinase (dGTP) | dgtp c10h12n5o13p3 + ump c9h11n2o9p <-> udp c9h11n2o12p2 + dgdp c10h12n5o10p2 | cytosol | - | Cmpk1 | -
UMP kinase (UTP) | Uridine 5'-triphosphate + ump c9h11n2o9p <-> 2 udp c9h11n2o12p2 | cytosol | - | Cmpk1 | -
UMP kinase (GTP) | gtp c10h12n5o14p3 + ump c9h11n2o9p <-> gdp c10h12n5o11p2 + udp c9h11n2o12p2 | cytosol | - | Cmpk1 | -
cytidine kinase (GTP) | gtp c10h12n5o14p3 + cytidine -> H+ + gdp c10h12n5o11p2 + cmp c9h12n3o8p | cytosol | 2.7.1.213, 2.7.1.48 | Uck1 or Uck2 | -
cytidine kinase (ATP), mitochondrial | atp c10h12n5o13p3 + cytidine -> H+ + adp c10h12n5o10p2 + cmp c9h12n3o8p | mitochondrion | 2.7.1.213, 2.7.1.48 | - | -
cytidylate kinase (CMP),mitochondrial | atp c10h12n5o13p3 + cmp c9h12n3o8p <-> adp c10h12n5o10p2 + cdp c9h12n3o11p2 | mitochondrion | 2.7.4.14, 2.7.4.25 | Cmpk2 | -
nucleoside-diphosphate kinase (ATP:CDP), mitochondrial | atp c10h12n5o13p3 + cdp c9h12n3o11p2 <-> adp c10h12n5o10p2 + ctp c9h12n3o14p3 | mitochondrion | 2.7.4.6 | Nme6 or Nme4 or Nme3 | -
cytidylate kinase (CMP,dGTP),nuclear | dgtp c10h12n5o13p3 + cmp c9h12n3o8p <-> cdp c9h12n3o11p2 + dgdp c10h12n5o10p2 | nucleus | - | Cmpk1 | -
cytidylate kinase (CMP),nuclear | atp c10h12n5o13p3 + cmp c9h12n3o8p <-> adp c10h12n5o10p2 + cdp c9h12n3o11p2 | nucleus | 2.7.4.14, 2.7.4.25 | Cmpk1 or Ak9 or Ak7 or Ak8 | -
cytidylate kinase (CMP),nuclear | gtp c10h12n5o14p3 + cmp c9h12n3o8p <-> cdp c9h12n3o11p2 + gdp c10h12n5o11p2 | nucleus | - | Cmpk1 or Ak9 or Ak5 or Ak8 | -
cytidylate kinase (dCMP,CTP),nuclear | ctp c9h12n3o14p3 + dcmp c9h12n3o7p <-> cdp c9h12n3o11p2 + dcdp c9h12n3o10p2 | nucleus | - | Cmpk1 | -
cytidylate kinase (CMP,CTP),nuclear | ctp c9h12n3o14p3 + cmp c9h12n3o8p <-> 2 cdp c9h12n3o11p2 | nucleus | - | Cmpk1 | -
cytidylate kinase (CMP,UTP),nuclear | Uridine 5'-triphosphate + cmp c9h12n3o8p <-> cdp c9h12n3o11p2 + udp c9h11n2o12p2 | nucleus | - | Cmpk1 | -
cytidylate kinase (CMP,dATP),nuclear | datp c10h12n5o12p3 + cmp c9h12n3o8p <-> cdp c9h12n3o11p2 + dadp c10h12n5o9p2 | nucleus | - | Cmpk1 | -
cytidylate kinase (CMP,dCTP),nuclear | dctp c9h12n3o13p3 + cmp c9h12n3o8p <-> cdp c9h12n3o11p2 + dcdp c9h12n3o10p2 | nucleus | - | Cmpk1 | -
UMP kinase (CTP),nuclear | ctp c9h12n3o14p3 + ump c9h11n2o9p <-> cdp c9h12n3o11p2 + udp c9h11n2o12p2 | nucleus | - | Cmpk1 | -
cytidylate kinase (dCMP,CTP),nuclear | Uridine 5'-triphosphate + dcmp c9h12n3o7p <-> dcdp c9h12n3o10p2 + udp c9h11n2o12p2 | nucleus | - | Cmpk1 | -
cytidylate kinase (dCMP,dGTP),nuclear | dgtp c10h12n5o13p3 + dcmp c9h12n3o7p <-> dgdp c10h12n5o10p2 + dcdp c9h12n3o10p2 | nucleus | - | Cmpk1 | -
cytidylate kinase (dCMP,dCTP),nuclear | dctp c9h12n3o13p3 + dcmp c9h12n3o7p <-> 2 dcdp c9h12n3o10p2 | nucleus | - | Cmpk1 | -
cytidylate kinase (dCMP,dATP),nuclear | datp c10h12n5o12p3 + dcmp c9h12n3o7p <-> dcdp c9h12n3o10p2 + dadp c10h12n5o9p2 | nucleus | - | Cmpk1 | -
UMP kinase (dATP),nuclear | datp c10h12n5o12p3 + ump c9h11n2o9p <-> dadp c10h12n5o9p2 + udp c9h11n2o12p2 | nucleus | - | Cmpk1 | -
UMP kinase (UTP),nuclear | ump c9h11n2o9p + Uridine 5'-triphosphate <-> 2 udp c9h11n2o12p2 | nucleus | - | Cmpk1 | -
UMP kinase (GTP),nuclear | gtp c10h12n5o14p3 + ump c9h11n2o9p <-> udp c9h11n2o12p2 + gdp c10h12n5o11p2 | nucleus | - | Cmpk1 | -
UMP kinase (dCTP),nuclear | dctp c9h12n3o13p3 + ump c9h11n2o9p <-> dcdp c9h12n3o10p2 + udp c9h11n2o12p2 | nucleus | - | Cmpk1 | -
cytidylate kinase (dCMP),nuclear | atp c10h12n5o13p3 + dcmp c9h12n3o7p <-> adp c10h12n5o10p2 + dcdp c9h12n3o10p2 | nucleus | 2.7.4.13, 2.7.4.14, 2.7.4.25 | Cmpk1 or Ak9 or Ak7 or Ak8 | -
cytidylate kinase (dCMP,GTP),nuclear | gtp c10h12n5o14p3 + dcmp c9h12n3o7p <-> dcdp c9h12n3o10p2 + gdp c10h12n5o11p2 | nucleus | - | Cmpk1 or Ak5 or Ak8 | -
UMP kinase (dGTP),nuclear | dgtp c10h12n5o13p3 + ump c9h11n2o9p <-> dgdp c10h12n5o10p2 + udp c9h11n2o12p2 | nucleus | - | Cmpk1 | -
UMP kinase, nuclear | atp c10h12n5o13p3 + ump c9h11n2o9p <-> adp c10h12n5o10p2 + udp c9h11n2o12p2 | nucleus | 2.7.4.14, 2.7.4.22, 2.7.4.4 | Cmpk1 | -
Deoxyadenosine deaminase, extracellular | H+ + h2o + deoxyadenosine -> ammonium + deoxyinosine | extracellular space | 3.5.4.4 | Ada | -
deoxycytidine kinase, mitochondrial | atp c10h12n5o13p3 + deoxycytidine -> H+ + adp c10h12n5o10p2 + dcmp c9h12n3o7p | mitochondrion | - | Tk2 | -
cytidylate kinase (dCMP),mitochondrial | atp c10h12n5o13p3 + dcmp c9h12n3o7p <-> adp c10h12n5o10p2 + dcdp c9h12n3o10p2 | mitochondrion | 2.7.4.13, 2.7.4.14, 2.7.4.25 | Cmpk2 | -
nucleoside-diphosphate kinase (ATP:dCDP), mitochondrial | atp c10h12n5o13p3 + dcdp c9h12n3o10p2 <-> adp c10h12n5o10p2 + dctp c9h12n3o13p3 | mitochondrion | 2.7.4.6 | Nme6 or Nme4 or Nme3 | -
dCTP diphosphatase, mitochondrial | h2o + dctp c9h12n3o13p3 -> H+ + diphosphate + dcmp c9h12n3o7p | mitochondrion | 3.6.1.12, 3.6.1.65, 3.6.1.9 | Dctpp1 | -
dCTP diphosphatase, nuclear | dctp c9h12n3o13p3 + h2o -> H+ + diphosphate + dcmp c9h12n3o7p | nucleus | 3.6.1.12, 3.6.1.65, 3.6.1.9 | Dctpp1 | -
deoxyguanosine kinase | atp c10h12n5o13p3 + deoxyguanosine -> H+ + adp c10h12n5o10p2 + dgmp c10h12n5o7p | mitochondrion | 2.7.1.113, 2.7.1.145, 2.7.1.74 | Dguok | -
deoxyguanylate kinase (dGMP:dATP) (mitochondrial) | datp c10h12n5o12p3 + dgmp c10h12n5o7p <-> dadp c10h12n5o9p2 + dgdp c10h12n5o10p2 | mitochondrion | - | - | -
nucleoside-diphosphate kinase (ATP:dADP), mitochondrial | atp c10h12n5o13p3 + dadp c10h12n5o9p2 <-> adp c10h12n5o10p2 + datp c10h12n5o12p3 | mitochondrion | 2.7.4.6 | Nme6 or Nme4 or Nme3 | -
nucleoside-diphosphate kinase (ATP:dGDP), mitochondrial | atp c10h12n5o13p3 + dgdp c10h12n5o10p2 <-> adp c10h12n5o10p2 + dgtp c10h12n5o13p3 | mitochondrion | 2.7.4.6 | Nme6 or Nme4 or Nme3 | -
dTTP diphosphatase, nuclear | dttp c10h13n2o14p3 + h2o -> H+ + diphosphate + DTMP | nucleus | 3.6.1.19, 3.6.1.9 | Dctpp1 | -
deoxyuridine kinase (ATP:Deoxyuridine) | atp c10h12n5o13p3 + deoxyuridine -> H+ + adp c10h12n5o10p2 + dump c9h11n2o8p | cytosol | 2.7.1.145, 2.7.1.21 | Tk1 or Tk2 | -
guanosine kinase (mitochondrial) | atp c10h12n5o13p3 + guanosine -> H+ + adp c10h12n5o10p2 + gmp(3-) | mitochondrion | 2.7.1.73 | - | -
guanylate kinase (GMP:ATP), mitochondrial | atp c10h12n5o13p3 + gmp(3-) <-> adp c10h12n5o10p2 + gdp c10h12n5o11p2 | mitochondrion | 2.7.4.8 | Guk1 | -
guanylate cyclase | gtp c10h12n5o14p3 -> diphosphate + 3',5'-cyclic gmp | cytosol | 4.6.1.1, 4.6.1.2 | LOC100750501 or Npr1 or Gucy2d or LOC100755503 or Gucy2c or Npr2 or Npr3 or ((Gucy1a2 or Gucy1a1) and (Gucy1b1 or LOC100752832)) | -
3',5'-cyclic-nucleotide phosphodiesterase | h2o + 3',5'-cyclic gmp -> H+ + gmp c10h12n5o8p | cytosol | 3.1.4.17, 3.1.4.35 | Pde1b or Pde2a or Pde10a or Pde5a or LOC100756511 or Pde9a or Pde1a or Pde3a or Pde1c or Pde3b or (((Pde6b and Pde6a) or Pde6c) and Pde6g and Pde6d) | -
Nucleoside-Triphosphate Diphosphatase | h2o + atp c10h12n5o13p3 -> H+ + amp c10h12n5o7p + diphosphate | mitochondrion | - | Itpa | -
Exodeoxyribonuclease Iii | h2o + DNA -> 0.2 dgmp c10h12n5o7p + 0.3 dtmp c10h13n2o8p + 0.3 damp c10h12n5o6p + 0.2 dcmp c9h12n3o7p | cytosol | - | Rad1 or Rad9a or Trex2 or Trex1 | -
2-deoxynucleoside 5-phosphate N-hydrolase | 2 h2o + dgmp c10h12n5o7p -> d-ribitol 5-phosphate + guanine | cytosol | - | Dnph1 | -
5'-nucleotidase (dGMP) | h2o + dgmp c10h12n5o7p -> phosphate + deoxyguanosine | cytosol | 3.1.3.5, 3.1.3.89 | Nt5c2 or Nt5c or Nt5c1b or Nt5c1a or Nt5c3a or Nt5e | -
deoxyguanosine kinase | atp c10h12n5o13p3 + deoxyguanosine -> H+ + adp c10h12n5o10p2 + dgmp c10h12n5o7p | cytosol | - | Dguok | -
nucleoside-diphosphatase (GDP), Golgi apparatus | gdp c10h12n5o11p2 + h2o -> H+ + gmp c10h12n5o8p + phosphate | Golgi apparatus | 3.6.1.42, 3.6.1.5, 3.6.1.6 | Entpd4 | -
nucleoside-diphosphatase (UDP), endoplasmic reticulum | h2o + udp c9h11n2o12p2 -> H+ + phosphate + ump c9h11n2o9p | endoplasmic reticulum | 3.1.3.2, 3.6.1.5, 3.6.1.6 | Entpd4 or Cant1 or Entpd5 | -
nucleoside-diphosphatase (UDP), Golgi apparatus | udp c9h11n2o12p2 + h2o -> H+ + phosphate + ump c9h11n2o9p | Golgi apparatus | 3.1.3.2, 3.6.1.5, 3.6.1.6 | Entpd4 | -
nucleoside-diphosphatase (UTP), extracellular | h2o + Uridine 5'-triphosphate -> H+ + phosphate + udp c9h11n2o12p2 | extracellular space | 3.1.3.2, 3.6.1.15, 3.6.1.39 | Cant1 or Entpd1 or Entpd8 or Entpd3 | -
nucleoside-diphosphatase (UDP), extracellular | h2o + udp c9h11n2o12p2 -> H+ + phosphate + ump c9h11n2o9p | extracellular space | 3.1.3.2, 3.6.1.5, 3.6.1.6 | Cant1 or Entpd1 or Entpd8 or Entpd3 | -
5'-nucleotidase (UMP), extracellular | h2o + ump c9h11n2o9p -> phosphate + uridine | extracellular space | 3.1.3.5 | Nt5e | -
nucleoside-diphosphate kinase (ATP:GDP) | atp c10h12n5o13p3 + gdp c10h12n5o11p2 <-> adp c10h12n5o10p2 + gtp c10h12n5o14p3 | cytosol | 2.7.4.6 | LOC100765627 or Nme7 or Nme3 or Ak9 | -
nucleoside-diphosphate kinase (ATP:dIDP) | atp c10h12n5o13p3 + didp; 2'-deoxyinosine-5'-diphosphate(3-) <-> adp c10h12n5o10p2 + ditp(4-) | cytosol | 2.7.4.6 | LOC100765627 or Nme7 or Nme3 or Ak9 | -
nucleoside-diphosphate kinase (ATP:dIDP), mitochondrial | atp c10h12n5o13p3 + didp; 2'-deoxyinosine-5'-diphosphate(3-) <-> adp c10h12n5o10p2 + ditp(4-) | mitochondrion | 2.7.4.6 | Nme6 or Nme4 or Nme3 | -
nucleoside-diphosphate kinase (ATP:GDP), mitochondrial | atp c10h12n5o13p3 + gdp c10h12n5o11p2 <-> adp c10h12n5o10p2 + gtp c10h12n5o14p3 | mitochondrion | 2.7.4.6 | Nme6 or Nme4 or Nme3 | -
nucleoside-diphosphate kinase (ATP:UDP), mitochondrial | atp c10h12n5o13p3 + UDP <-> adp c10h12n5o10p2 + Uridine 5'-triphosphate | mitochondrion | 2.7.4.6 | Nme6 or Nme4 or Nme3 | -
nucleoside-diphosphate kinase (ATP:dTDP), mitochondrial | atp c10h12n5o13p3 + dtdp c10h13n2o11p2 <-> adp c10h12n5o10p2 + dttp c10h13n2o14p3 | mitochondrion | 2.7.4.6 | Nme6 or Nme4 or Nme3 | -
dTTP diphosphatase, mitochondrial | h2o + dttp c10h13n2o14p3 -> H+ + diphosphate + dtmp c10h13n2o8p | mitochondrion | 3.6.1.19, 3.6.1.9 | Dctpp1 | -
nucleoside-diphosphate kinase (ATP:IDP), mitochondrial | atp c10h12n5o13p3 + idp(3-) <-> adp c10h12n5o10p2 + itp(3-) | mitochondrion | 2.7.4.6 | Nme6 or Nme4 or Nme3 | -
5'-nucleotidase (UMP), mitochondrial | h2o + ump(2-) -> phosphate + uridine | mitochondrion | 3.1.3.5 | Nt5m | -
5'-nucleotidase (AMP) | amp c10h12n5o7p + h2o -> phosphate + adenosine | cytosol | 3.1.3.5 | Nt5c2 or Nt5c1b or Nt5c or Nt5c1a or Nt5c3a | -
adenosine kinase | atp c10h12n5o13p3 + adenosine -> amp c10h12n5o7p + H+ + adp c10h12n5o10p2 | cytosol | 2.7.1.20, 2.7.1.74 | Adk | -
5'-nucleotidase (AMP), extracellular | h2o + amp c10h12n5o7p -> adenosine + phosphate | extracellular space | 3.1.3.5 | Nt5e or Nt5c | -
sulfate adenylyltransferase | atp c10h12n5o13p3 + H+ + sulfate -> diphosphate + adenosine 5'-phosphosulfate | cytosol | 2.7.7.4 | Papss2 or LOC100762413 | -
adenylyl-sulfate kinase | atp c10h12n5o13p3 + adenosine 5'-phosphosulfate -> H+ + adp c10h12n5o10p2 + 3'-phosphoadenosine 5'-phosphosulfate; (2r,3s,4r,5r)-5-(6-amino-9h-purin-9-yl)-4-hydroxy-2-({[(sulfonatooxy)phosphinato]oxy}methyl)oxolan-3-yl phosphate | cytosol | 2.7.1.25 | Papss2 or LOC100762413 | -
3',5'-bisphosphate nucleotidase (paps) | h2o + 3'-phosphoadenosine 5'-phosphosulfate; (2r,3s,4r,5r)-5-(6-amino-9h-purin-9-yl)-4-hydroxy-2-({[(sulfonatooxy)phosphinato]oxy}methyl)oxolan-3-yl phosphate -> phosphate + adenosine 5'-phosphosulfate | cytosol | 3.1.3.7 | Bpnt1 | -
sulfate adenylyltransferase, nuclear | H+ + atp c10h12n5o13p3 + sulfate -> diphosphate + 5'-adenylyl sulfate(2-) | nucleus | 2.7.7.4 | LOC100762413 or Papss2 | -
adenylyl-sulfate kinase, nuclear | atp c10h12n5o13p3 + 5'-adenylyl sulfate(2-) -> H+ + adp c10h12n5o10p2 + 3'-phosphoadenosine 5'-phosphosulfate; (2r,3s,4r,5r)-5-(6-amino-9h-purin-9-yl)-4-hydroxy-2-({[(sulfonatooxy)phosphinato]oxy}methyl)oxolan-3-yl phosphate | nucleus | 2.7.1.25 | LOC100762413 or Papss2 | -
thymidine kinase (ATP:thymidine) | atp c10h12n5o13p3 + thymidine c10h14n2o5 -> H+ + adp c10h12n5o10p2 + dtmp c10h13n2o8p | cytosol | 2.7.1.145, 2.7.1.21 | Tk2 or Tk1 | -
thymidine kinase (ATP:thymidine) | atp c10h12n5o13p3 + thymidine c10h14n2o5 -> H+ + adp c10h12n5o10p2 + dtmp c10h13n2o8p | mitochondrion | 2.7.1.145, 2.7.1.21 | Tk2 | -
thioredoxin reductase (NADPH) | H+ + NADPH + oxidized thioredoxin -> NADP+ + reduced thioredoxin | mitochondrion | 1.6.4.5, 1.8.1.9 | Txnrd3 or Txnrd2 | -
UDP-D-glucuronate decarboxylase, Golgi apparatus | H+ + udp-d-glucuronate -> udp-d-xylose + co2 | Golgi apparatus | 4.1.1.35 | Uxs1 | -
UMP Kinase, mitochondrial | atp c10h12n5o13p3 + ump(2-) <-> adp c10h12n5o10p2 + UDP | mitochondrion | 2.7.4.14, 2.7.4.22, 2.7.4.4 | Cmpk2 | -
dUTP diphosphatase | h2o + dutp c9h11n2o14p3 -> H+ + diphosphate + dump c9h11n2o8p | mitochondrion | 3.6.1.-, 3.6.1.23, 3.6.1.9 | Dut or Itpa | -
uridylate kinase (dUMP), mitochondrial | atp c10h12n5o13p3 + dump c9h11n2o8p <-> adp c10h12n5o10p2 + dudp c9h11n2o11p2 | mitochondrion | 2.7.4.13, 2.7.4.4, 2.7.4.9 | Cmpk2 or Dtymk | -
nucleoside-diphosphate kinase (ATP:dUDP), mitochondrial | atp c10h12n5o13p3 + dudp c9h11n2o11p2 <-> adp c10h12n5o10p2 + dutp c9h11n2o14p3 | mitochondrion | 2.7.4.6 | Nme6 or Nme4 or Nme3 | -
nucleoside-diphosphate kinase (ATP:IDP) | atp c10h12n5o13p3 + idp c10h11n4o11p2 <-> adp c10h12n5o10p2 + itp c10h11n4o14p3 | cytosol | 2.7.4.6 | LOC100765627 or Nme7 or Nme3 or Ak9 | -
uridine kinase (ITP:Uridine) | itp c10h11n4o14p3 + uridine -> H+ + idp c10h11n4o11p2 + ump c9h11n2o9p | cytosol | 2.7.1.48 | Uck1 or Uck2 | -